78343.0 (lanl/friendlyNets): Biotin metabolism
Organism: Bifidobacterium boum
4 reactions and 1 gene.
The model file names no subsystems; reactions are grouped by the subsystem or pathway that their identifiers have in BiGG, VMH, KEGG or MetaCyc, so a group may be only a fragment of its pathway.

1. Biotin:CoA ligase (AMP-forming), EC 6.2.1.11, 6.3.4.10, 6.3.4.11
   BIOT + ATP → PPi + Biotinyl-5-AMP  (cytosol)
   Genes: KFI46494.1

2. Biotinyl-5'-AMP:apo-[carboxylase] ligase (AMP-forming), EC 6.3.4.10, 6.3.4.11, 6.3.4.15
   Biotinyl-5-AMP + Apo-[carboxylase] ⇌ AMP + H+ + Holo-[carboxylase]  (cytosol)
   Genes: KFI46494.1

3. S-Adenosyl-L-methionine:8-amino-7-oxononanoate aminotransferase, EC 2.6.1.62
   8-Amino-7-oxononanoate + S-Adenosyl-L-methionine → 7-8-Diaminononanoate + S-Adenosyl-4-methylthio-2-oxobutanoate  (cytosol)

4. 7,8-Diaminononanoate:carbon-dioxide cyclo-ligase, EC 6.3.3.3
   ATP + CO2 + 7-8-Diaminononanoate → ADP + Phosphate + 3 H+ + Dethiobiotin  (cytosol)